EcuniculiEC1 (maureencarey/paradigm): Reactions with no subsystem
Organism: an organism or community that the file does not name
14 reactions and 2 genes.

reaction | equation | compartment | EC | gene rule | PMID
GRXR: Glutaredoxin reductase | Glutaredoxin (oxidized) + 2 Reduced glutathione => Glutaredoxin (reduced) + Oxidized glutathione | cytoplasm | 1.8.4.2 | AEWD_051390-t26_1-p1 | -
CLPNS_SA: Cardiolipin Synthase (Saureus) | 0.04 Phosphatidylglycerol (Saureus) => 0.02 Cardiolipin (Saureus) + Glycerol | cytoplasm | - | AEWD_111170-t26_1-p1 | -
protein_bm: protein aggregate reaction for biomass | 0.1364 L-Alanyl-tRNA(Ala) [cytoplasm] + 0.1349 L-Arginyl-tRNA(Arg) [cytoplasm] + 0.6245 L-Asparaginyl-tRNA(Asn) [cytoplasm] + 0.2994 L-Aspartyl-tRNA(Asp) [cytoplasm] + 0.0674 L-Cysteinyl-tRNA(Cys) [cytoplasm] + 0.1 N Formylmethionyl tRNA [cytosol] + 0.1353 L-Glutaminyl-tRNA(Gln) [cytoplasm] + 0.3505 L-Glutamyl-tRNA(Glu) [cytoplasm] + 0.1827 Glycyl-tRNA(Gly) [cytoplasm] + 0.1063 L-Histidyl-tRNA(His) [cytoplasm] + 0.3566 L-Isoleucyl-tRNA(Ile) [cytoplasm] + 0.3405 L-Leucyl-tRNA(Leu) [cytoplasm] + 0.5124 L-Lysine-tRNA (Lys) [cytoplasm] + 0.1019 L-Methionyl-tRNA (Met) [cytoplasm] + 0.1823 L-Phenylalanyl-tRNA(Phe) [cytoplasm] + 0.1085 L-Prolyl-tRNA(Pro) [cytoplasm] + 0.3055 L-Seryl-tRNA(Ser) [cytoplasm] + 0.2045 L-Threonyl-tRNA(Thr) [cytoplasm] + 0.02095 L-Tryptophanyl-tRNA(Trp) [cytoplasm] + 0.1379 L-Tyrosyl-tRNA(Tyr) [cytoplasm] + 0.203 L-Valyl-tRNA(Val) [cytoplasm] => protein [cytosol] | several | - | - | -
dgl_prod1 | diacylglycerols (total) => diacyl - phosphatidylglycerol (total) | cytosol | - | - | -
lipid_bm: lipid aggregate reaction for biomass | diacyl - phosphatidylglycerol (total) => lipid | cytosol | - | - | -
dgl_prod7 | 1 2 Diacyl sn glycerol dioctadecanoyl n C180 => diacyl - phosphatidylglycerol (total) | cytosol | - | - | -
dgl_prod2 | 1 2 Diacyl sn glycerol didodecanoyl n C120 => diacyl - phosphatidylglycerol (total) | cytosol | - | - | -
dgl_prod5 | 1 2 Diacyl sn glycerol dihexadecanoyl n C160 => diacyl - phosphatidylglycerol (total) | cytosol | - | - | -
dgl_prod8 | 1 2 Diacyl sn glycerol dioctadec 11 enoyl n C181 => diacyl - phosphatidylglycerol (total) | cytosol | - | - | -
dgl_prod3 | 1 2 Diacyl sn glycerol ditetradecanoyl n C140 => diacyl - phosphatidylglycerol (total) | cytosol | - | - | -
dgl_prod6 | 1 2 Diacyl sn glycerol dihexadec 9 enoyl n C161 => diacyl - phosphatidylglycerol (total) | cytosol | - | - | -
dgl_prod4 | 1 2 Diacyl sn glycerol ditetradec 7 enoyl n C141 => diacyl - phosphatidylglycerol (total) | cytosol | - | - | -
CYSLY3: Cysteine lyase (nadph) | L-Cysteine + H+ + NADPH => L-Alanine + Hydrogen sulfide + NADP+ | cytoplasm | - | - | -
generic_biomass | 0.1364 L-Alanine [cytoplasm] + 0.1349 L-Arginine [cytoplasm] + 0.6245 L-Asparagine [cytoplasm] + 0.2994 L-Aspartate [cytoplasm] + 60.01 ATP [cytoplasm] + 0.0674 L-Cysteine [cytoplasm] + 0.1353 L-Glutamine [cytoplasm] + 0.3505 L-Glutamate [cytoplasm] + 0.1827 Glycine [cytoplasm] + 0.1063 L-Histidine [cytoplasm] + 0.3566 L-Isoleucine [cytoplasm] + 0.3405 L-Leucine [cytoplasm] + 0.5124 L-Lysine [cytoplasm] + 0.1019 L-Methionine [cytoplasm] + 0.1823 L-Phenylalanine [cytoplasm] + 0.1085 L-Proline [cytoplasm] + 0.3055 L-Serine [cytoplasm] + 0.2045 L-Threonine [cytoplasm] + 0.02095 L-Tryptophan [cytoplasm] + 0.1379 L-Tyrosine [cytoplasm] + 0.203 L-Valine [cytoplasm] => 59.81 ADP [cytoplasm] + biomass [cytosol] + 59.81 H+ [cytoplasm] + 59.806 Phosphate [cytoplasm] | several | - | - | -